Organism: Homo sapiens
Category: Metabolic

Summary
A triglyceride (TG, triacylglycerol, TAG, or triacylglyceride) is an ester derived from glycerol and three fatty acids. Triglycerides are the main constituents of body fat in humans and other animals, as well as vegetable fat. They are also present in the blood to enable the bidirectional transference of adipose fat and blood glucose from the liver, and are a major component of human skin oils. (Wikipedia) De novo biosynthesis of triglycerides is also known as the phosphatidic acid pathway, and it is mainly associated with the liver and adipose tissue. All membrane-localized enzymes are coloured dark green in the image. First, dihydroxyacetone phosphate (or glycerone phosphate) from glycolysis is used by the cytosolic enzyme glycerol-3-phosphate dehydrogenase [NAD(+)] to synthesize sn-glycerol 3-phosphate. Second, the mitochondrial outer membrane enzyme glycerol-3-phosphate acyltransferase esterifies an acyl-group to the sn-1 position of sn-glycerol 3-phosphate to form 1-acyl-sn-glycerol 3-phosphate (lysophosphatidic acid or LPA). The next three steps are localized to the endoplasmic reticulum membrane. The enzyme 1-acyl-sn-glycerol-3-phosphate acyltransferase converts LPA into phosphatidic acid (1,2-diacyl-sn-glycerol 3-phosphate) by esterifying an acyl-group to the sn-2 position of the glycerol backbone. Next, magnesium-dependent phosphatidate phosphatase catalyzes the conversion of phosphatidic acid into diacylglycerol. Last, the enzyme diacylglycerol O-acyltransferase synthesizes triacylglycerol from diacylglycerol and a fatty acyl-CoA.

Proteins
Glycerol-3-phosphate acyltransferase 1, mitochondrial (GPAM, Q9HCL2); Glycerol-3-phosphate dehydrogenase [NAD(+)], cytoplasmic (GPD1, P21695); 1-acyl-sn-glycerol-3-phosphate acyltransferase alpha (AGPAT1, Q99943); Diacylglycerol O-acyltransferase 1 (DGAT1, O75907); Phosphatidate phosphatase LPIN1 (LPIN1, Q14693)

Metabolites
Coenzyme A; DG(21:0/10:0/0:0); Decanoyl-CoA; Dihydroxyacetone phosphate; Glycerol 3-phosphate; Heneicosanoyl-CoA; Heptadecanoyl-CoA; Hydrogen Ion; LPA(21:0/0:0); NAD; NADH; PA(21:0/10:0); Phosphate; TG(21:0/10:0/17:0); Water

Reactions and transport
1. NADH + Dihydroxyacetone phosphate + Hydrogen Ion => NAD + Glycerol 3-phosphate; catalyst: Glycerol-3-phosphate dehydrogenase [NAD(+)], cytoplasmic (GPD1)
2. Heneicosanoyl-CoA + Glycerol 3-phosphate => Coenzyme A + LPA(21:0/0:0); catalyst: Glycerol-3-phosphate acyltransferase 1, mitochondrial (GPAM)
3. LPA(21:0/0:0) + Decanoyl-CoA => Coenzyme A + PA(21:0/10:0); catalyst: 1-acyl-sn-glycerol-3-phosphate acyltransferase alpha (AGPAT1)
4. Water + PA(21:0/10:0) => DG(21:0/10:0/0:0) + Phosphate; catalyst: Phosphatidate phosphatase LPIN1 (LPIN1)
5. Heptadecanoyl-CoA + DG(21:0/10:0/0:0) => Coenzyme A + TG(21:0/10:0/17:0); catalyst: Diacylglycerol O-acyltransferase 1 (DGAT1)

Linked pathways
Glycolysis via Dihydroxyacetone phosphate

References
PMID 18238778, PMID 21873652, PMID 16214399, PMID 8944226, PMID 24549054, PMID 7772607, PMID 14702039, PMID 17974005

Pathway: De Novo Triacylglycerol Biosynthesis TG(21:0/10:0/17:0) (SMP0026322, PW027197)